One subsystem of SRR9205608.asm1 (Gibbons-Lab/2021_microbiome_course_data), a genome-scale metabolic model of an organism or community that the file does not name: 5 reactions and 3 genes.
The model file names no subsystems; reactions are grouped by the subsystem or pathway that their identifiers have in BiGG, VMH, KEGG or MetaCyc, so a group may be only a fragment of its pathway.

- ATP + Deamino-NAD+ + L-Glutamine + H2O → AMP + L-Glutamate + H+ + NAD+ + Diphosphate in the cytosol. Nicotinate-mononucleotide adenylyltransferase (EC 6.3.5.1), encoded by k141_123_35.
- H2O + NMN → Phosphate + N Ribosylnicotinamide in the cytosol. Nicotinamide ribonucleotide phosphohydrolase (EC 3.1.3.-, 3.1.3.5), encoded by k141_101_216.
- Phosphate + N Ribosylnicotinamide ⇌ H+ + Nicotinamide + Alpha-D-Ribose 1-phosphate in the cytosol. Purine nucleoside phosphorylase (EC 2.4.2.1), encoded by k141_15_27.
- H+ + Nicotinate + Alpha-D-Ribose 1-phosphate → Nicotinate D-ribonucleoside + Phosphate in the cytosol. Nucleotide phosphatase (EC 2.4.2.1), encoded by k141_15_27.
- H2O + Nicotinate D-ribonucleotide → Nicotinate D-ribonucleoside + Phosphate in the cytosol. 5'-nucleotidase (EC 3.1.3.-, 3.1.3.5), encoded by k141_101_216.

Genes: k141_123_35, k141_101_216, k141_15_27

Subsystem: NAD Metabolism